Arginine and proline metabolism - Streptococcus dysgalactiae subsp. equisimilis 167
KEGG pathway sdq00330
Organism: Streptococcus dysgalactiae subsp. equisimilis 167 (Prokaryotes > Bacteria > Bacilli > Streptococcus)
Genes are placed on KEGG's reference pathway by orthology. The organism may not use every step.
Class: Metabolism > Amino acid metabolism

Proline biosynthesis, glutamate => proline (module M00015, complete in this genome)
Step 1: L-Glutamate => L-Glutamyl 5-phosphate. ATP + L-Glutamate <=> ADP + L-Glutamyl 5-phosphate (R00239, EC 2.7.2.11). Catalysed by glutamate 5-kinase: SDSE167_1789.
Step 2: L-Glutamyl 5-phosphate => L-Glutamate 5-semialdehyde. L-Glutamate 5-semialdehyde + Orthophosphate + NADP+ <=> L-Glutamyl 5-phosphate + NADPH + H+ (R03313, EC 1.2.1.41). Catalysed by glutamate-5-semialdehyde dehydrogenase: proA (SDSE167_1788).
Step 3: L-Glutamate 5-semialdehyde <=> (S)-1-Pyrroline-5-carboxylate. L-Glutamate 5-semialdehyde <=> (S)-1-Pyrroline-5-carboxylate + H2O (R03314). Non-enzymatic.
Step 4: (S)-1-Pyrroline-5-carboxylate <=> L-Proline. L-Proline + NADP+ <=> (S)-1-Pyrroline-5-carboxylate + NADPH + H+ (R01251, EC 1.5.1.2). Catalysed by pyrroline-5-carboxylate reductase: proC (SDSE167_0152).

Further reactions
* (S)-1-Pyrroline-5-carboxylate <=> L-Proline. L-Proline + NAD+ <=> (S)-1-Pyrroline-5-carboxylate + NADH + H+ (R01248, EC 1.5.1.2). Catalysed by pyrroline-5-carboxylate reductase: proC.
* 4-Guanidinobutanamide => 4-Guanidinobutanoate. 4-Guanidinobutanamide + H2O <=> 4-Guanidinobutanoate + Ammonia (R03180, EC 3.5.1.4). Catalysed by amidase: SDSE167_1235.
* L-1-Pyrroline-3-hydroxy-5-carboxylate => Hydroxyproline. Hydroxyproline + NAD+ <=> L-1-Pyrroline-3-hydroxy-5-carboxylate + NADH + H+ (R03291, EC 1.5.1.2). Catalysed by pyrroline-5-carboxylate reductase: proC.
* L-1-Pyrroline-3-hydroxy-5-carboxylate => Hydroxyproline. Hydroxyproline + NADP+ <=> L-1-Pyrroline-3-hydroxy-5-carboxylate + NADPH + H+ (R03293, EC 1.5.1.2). Catalysed by pyrroline-5-carboxylate reductase: proC.

Compounds on the reference map, across all species
Peptide; S-Adenosyl-L-methionine; Pyruvate; L-Glutamate; Glyoxylate; L-Arginine; L-Ornithine; Urea; Putrescine; L-Proline; Agmatine; Sarcosine; p-Coumaroyl-CoA; Creatine; Spermidine; 4-Aminobutanoate; Feruloyl-CoA; 5-Aminopentanoate; N-Carbamoylputrescine; L-Aspartate 4-semialdehyde; Nitric oxide; 4-Aminobutyraldehyde; Guanidinoacetate; Spermine; D-Proline; Creatinine; Homocarnosine; 1,3-Diaminopropane; 4-Guanidinobutanoate; N-Carbamoylsarcosine; 5-Amino-2-oxopentanoic acid; S-Adenosylmethioninamine; Hydroxyproline; L-Glutamate 5-semialdehyde; N-Acetyl-L-glutamate 5-semialdehyde; Nopaline; Phosphocreatine; N-Methylhydantoin; 4-Guanidinobutanal; N-Acetylputrescine; 4-Acetamidobutanoate; 4-Guanidinobutanamide; Phosphoguanidinoacetate; L-Glutamyl 5-phosphate; N2-Succinyl-L-arginine; Norspermidine; N2-Succinyl-L-ornithine; 1-Pyrroline-2-carboxylate; 5-Guanidino-2-oxopentanoate; (S)-1-Pyrroline-5-carboxylate; Octopine; L-1-Pyrroline-3-hydroxy-5-carboxylate; trans-3-Hydroxy-L-proline; N-Succinyl-L-glutamate; N-Succinyl-L-glutamate 5-semialdehyde; N(omega)-Hydroxyarginine; N4-Acetylaminobutanal; L-4-Hydroxyglutamate semialdehyde; L-Arginine phosphate; (4R)-4-Hydroxy-2-oxoglutarate; L-erythro-4-Hydroxyglutamate; Feruloylputrescine; gamma-L-Glutamylputrescine; gamma-Glutamyl-gamma-aminobutyraldehyde; 4-(L-gamma-Glutamylamino)butanoate; Carboxyspermidine; Carboxynorspermidine; p-Coumaroylputrescine; cis-3-Hydroxy-L-proline

Modules complete in this genome
* Proline biosynthesis, glutamate => proline (M00015)

Related pathways
* Citrate cycle (TCA cycle); Arginine biosynthesis; Alanine, aspartate and glutamate metabolism; Glycine, serine and threonine metabolism; Cysteine and methionine metabolism; Lysine degradation; D-Amino acid metabolism; Glutathione metabolism; Glyoxylate and dicarboxylate metabolism; Butanoate metabolism; Pantothenate and CoA biosynthesis
